One subsystem of blankName (SysBioChalmers/Yarrowia_Multifactor), a genome-scale metabolic model of Yarrowia lipolytica CLIB122: 9 reactions and 4 genes.

1. thiamin phosphatase
   H2O [extracellular] + TMP [extracellular] + 1.28993 prot_Q6CCS5 [cytoplasm] → phosphate [extracellular] + thiamine [extracellular]
   Genes: YALI0C06930g

2. thiamine diphosphokinase
   ATP + thiamine + 60.6614 prot_Q6C536 → H+_p+1 + AMP + TDP  (cytoplasm)
   Genes: YALI0E21351g

3. thiamine-phosphate diphosphorylase
   H+_p+1 + 4-methyl-5-(2-phosphonooxyethyl)thiazole + 4-amino-2-methyl-5-diphosphomethylpyrimidine + 6.48128 prot_Q6CBT9 → diphosphate + TMP  (cytoplasm)
   Genes: YALI0C15554g

4. thiamin phosphatase
   H2O + TMP + 0.833323 prot_standard → phosphate + thiamine  (cytoplasm)

5. thiaminase
   H2O + thiamine + 0.833323 prot_standard → H+_p+1 + 5-(2-hydroxyethyl)-4-methylthiazole + 4-amino-5-hydroxymethyl-2-methylpyrimidine  (cytoplasm)

6. hydroxyethylthiazole kinase
   ATP + 5-(2-hydroxyethyl)-4-methylthiazole + 18.3467 prot_Q6CBT9 → H+_p+1 + ADP + 4-methyl-5-(2-phosphonooxyethyl)thiazole  (cytoplasm)
   Genes: YALI0C15554g

7. hydroxymethylpyrimidine kinase (ATP)
   ATP + 4-amino-5-hydroxymethyl-2-methylpyrimidine + 0.289075 prot_Q6C731 → H+_p+1 + ADP + 4-amino-2-methyl-5-phosphomethylpyrimidine  (cytoplasm)
   Genes: YALI0E04224g

8. phosphomethylpyrimidine kinase
   ATP + 4-amino-2-methyl-5-phosphomethylpyrimidine + 1.47865 prot_Q6C731 → ADP + 4-amino-2-methyl-5-diphosphomethylpyrimidine  (cytoplasm)
   Genes: YALI0E04224g

9. thiamine-diphosphate kinase
   ATP + TDP + 113.498 prot_Q6C536 → ADP + TTP  (cytoplasm)
   Genes: YALI0E21351g

Genes: YALI0C06930g, YALI0E21351g, YALI0C15554g, YALI0E04224g

Subsystem: Thiamine metabolism